Gallimonas_sp944367465_corn_gapFilled_adapted (ParkinsonLab/Chicken_microbiome): L-homocysteine biosynthesis
Organism: an organism or community that the file does not name
3 reactions and 2 genes.

- MTTL + O-Acetyl-L-homoserine => H+ + L-Methionine + Acetate in the cytosol. O-acetyl-L-homoserine:methanethiol 3-amino-3-carboxypropyltransferase (EC 2.5.1.49), encoded by k141_439_6385_7596.
- O-Acetyl-L-homoserine + H2S => Acetate + Homocysteine in the cytosol. O-acetyl-L-homoserine:hydrogen sulfide S-(3-amino-3-carboxypropyl)transferase (EC 2.5.1.49), encoded by k141_439_6385_7596.
- O-Acetyl-L-serine + H2S2O3 + trdrd => H+ + Acetate + L-Cysteine + Sulfite + trdox in the cytosol. O3-acetyl-L-serine:thiosulfate 2-amino-2-carboxyethyltransferase (reducing, L-cysteine-forming) (EC 2.5.1.47), encoded by k141_439_6385_7596 or k141_670_1122_202.

Genes: k141_439_6385_7596, k141_670_1122_202